ubiquinol-9 biosynthesis (eukaryotic) in Manihot esculenta
Subsystem of Manihot_esculenta_SEED_model (dengxiao01/model_contorl), a genome-scale metabolic model of Manihot esculenta. It holds 3 reactions and 2 genes.
The model file names no subsystems; reactions are grouped by the subsystem or pathway that their identifiers have in BiGG, VMH, KEGG or MetaCyc, so a group may be only a fragment of its pathway.

- NADPH + O2 + H+ + Nonaprenyl-4-hydroxybenzoate → H2O + NADP + 3,4-dihydroxy-5-all-trans-nonaprenylbenzoate in the mitochondria_0. RXN-9278 (EC 1.14.13.-), encoded by cassava4.1_005750m.
- S-Adenosyl-L-methionine + 3,4-dihydroxy-5-all-trans-nonaprenylbenzoate ⇌ S-Adenosyl-homocysteine + H+ + 3-(3,7,11,15,19,23-nonamethyltetracosa-2,6,10,14,18,22-hexaenyl) -4-hydroxy-5-methoxy-benzoic acid in the mitochondria_0. 3-nonaprenyl-4,5-dihydroxybenzoate methyltransferase (EC 2.1.1.114), encoded by cassava4.1_012472m.
- H+ + 3-(3,7,11,15,19,23-nonamethyltetracosa-2,6,10,14,18,22-hexaenyl) -4-hydroxy-5-methoxy-benzoic acid → CO2 + 2-methoxy-6-(all-trans-nonaprenyl)phenol in the mitochondria_0. RXN-9284 (EC 4.1.1.-), encoded by unknown gene.